One subsystem of iND750 (opencobra/m_model_collection), a genome-scale metabolic model of Saccharomyces cerevisiae S288C: 29 reactions and 22 genes.
The model file names no subsystems; reactions are grouped by the subsystem or pathway that their identifiers have in BiGG, VMH, KEGG or MetaCyc, so a group may be only a fragment of its pathway.

1. CDP-Diacylglycerol synthetase, yeast-specific, mitochondrial
   0.01 Phosphatidate, yeast-specific + CTP + H+ <=> Diphosphate + 0.01 CDPdiacylglycerol, yeast-specific  (mitochondria)
   Genes: CDS1

2. CDP-diacylglycerol--serine O-phosphatidyltransferae, yeast-specific, mitochondrial
   Glycerol 3-phosphate + 0.01 CDPdiacylglycerol, yeast-specific <=> CMP + 0.01 Phosphatidylglycerophosphate, yeast-specific + H+  (mitochondria)
   Genes: PGS1

3. phosphatidylglycerol phosphate phosphatase A, yeast-specific, mitochondrial
   0.01 Phosphatidylglycerophosphate, yeast-specific + H2O => 0.01 Phosphatidylglycerol, yeast-specific + Phosphate  (mitochondria)

4. cardiolipin synthase, yeast-specific, mitochondrial
   0.01 Phosphatidylglycerol, yeast-specific + 0.01 CDPdiacylglycerol, yeast-specific => 0.01 Cardiolipin, yeast-specific + CMP + H+  (mitochondria)
   Genes: CRD1

5. phosphatidylserine synthase, yeast-specific, mitochondrial
   L-Serine + 0.01 CDPdiacylglycerol, yeast-specific <=> 0.01 phosphatidylserine, yeast-specific + CMP + H+  (mitochondria)
   Genes: CHO1

6. phosphatidylserine decarboxylase, yeast-specific, mitochondrial
   0.01 phosphatidylserine, yeast-specific + H+ => 0.01 phosphatidylethanolamine, yeast-specific + CO2  (mitochondria)
   Genes: PSD1

7. glycerol 3-phosphate acyltransferase (glycerol 3-phosphate), yeast-specific
   0.06 Dodecanoyl-CoA (n-C12:0CoA) + 0.02 Decanoyl-CoA (n-C10:0CoA) + 0.1 Tetradecanoyl-CoA (n-C14:0CoA) + 0.09 Octadecynoyl-CoA (n-C18:2CoA) + 0.27 Palmitoyl-CoA (n-C16:0CoA) + 0.17 Hexadecenoyl-CoA (n-C16:1CoA) + 0.05 Stearoyl-CoA (n-C18:0CoA) + Glycerol 3-phosphate + 0.24 Octadecenoyl-CoA (n-C18:1CoA) => 0.01 1-Acyl-sn-glycerol 3-phosphate + CoA  (cytosol)

8. 1-Acyl-glycerol-3-phosphate acyltransferase, yeast-specific
   0.06 Dodecanoyl-CoA (n-C12:0CoA) + 0.02 Decanoyl-CoA (n-C10:0CoA) + 0.1 Tetradecanoyl-CoA (n-C14:0CoA) + 0.09 Octadecynoyl-CoA (n-C18:2CoA) + 0.27 Palmitoyl-CoA (n-C16:0CoA) + 0.17 Hexadecenoyl-CoA (n-C16:1CoA) + 0.05 Stearoyl-CoA (n-C18:0CoA) + 0.24 Octadecenoyl-CoA (n-C18:1CoA) + 0.01 1-Acyl-sn-glycerol 3-phosphate => 0.01 Phosphatidate, yeast-specific + CoA  (cytosol)
   Genes: SLC1

9. diacylglycerol pyrophosphate phosphatase, yeast-specific
   H2O + 0.01 Phosphatidate, yeast-specific => Phosphate + 0.01 1,2-Diacylglycerol, yeast-specific  (cytosol)
   Genes: LPP1 or DPP1

10. diacylglycerol cholinephosphotransferase, yeast-specific
   CDPcholine + 0.01 1,2-Diacylglycerol, yeast-specific => H+ + CMP + 0.01 Phosphatidylcholine, yeast-specific  (cytosol)
   Genes: CPT1 or EPT1

11. Ethanolaminephosphotransferase, yeast-specific
   CDPethanolamine + 0.01 1,2-Diacylglycerol, yeast-specific <=> 0.01 phosphatidylethanolamine, yeast-specific + H+ + CMP  (cytosol)
   Genes: EPT1

12. phosphatidylethanolamine N-methyltransferase, yeast-specific
   0.01 phosphatidylethanolamine, yeast-specific + S-Adenosyl-L-methionine => 0.01 Phosphatidyl-N-methylethanolamine, yeast-specific + H+ + S-Adenosyl-L-homocysteine  (cytosol)
   Genes: CHO2

13. methylene-fatty-acyl-phospholipid synthase, yeast-specific
   0.01 Phosphatidyl-N-methylethanolamine, yeast-specific + S-Adenosyl-L-methionine => H+ + 0.01 Phosphatidyl-N-dimethylethanolamine + S-Adenosyl-L-homocysteine  (cytosol)
   Genes: OPI3

14. Phosphatidyl-N-methylethanolamine N-methyltransferase, yeast-specific
   0.01 Phosphatidyl-N-dimethylethanolamine + S-Adenosyl-L-methionine => H+ + S-Adenosyl-L-homocysteine + 0.01 Phosphatidylcholine, yeast-specific  (cytosol)
   Genes: OPI3

15. CDP-Diacylglycerol synthetase, yeast-specific
   CTP + H+ + 0.01 Phosphatidate, yeast-specific <=> Diphosphate + 0.01 CDPdiacylglycerol, yeast-specific  (cytosol)
   Genes: CDS1

16. phosphatidylinositol synthase, yeast-specific
   0.01 CDPdiacylglycerol, yeast-specific + myo-Inositol => H+ + 0.01 phosphatidyl-1D-myo-inositol, yeast-specific + CMP  (cytosol)
   Genes: PIS1

17. 1-phosphatidylinositol 3-kinase, yeast-specific
   0.01 phosphatidyl-1D-myo-inositol, yeast-specific + ATP => H+ + ADP + 0.01 phosphatidyl-1D-myo-3-inositol, yeast-specific  (cytosol)
   Genes: VPS34 or TOR1 or TOR2

18. phosphatidylinositol-3-phosphate 4-kinase, yeast-specific
   ATP + 0.01 phosphatidyl-1D-myo-3-inositol, yeast-specific => H+ + ADP + 0.01 phosphatidyl-1D-myo-inositol 3,4-bisphosphate, yeast-specific  (cytosol)

19. phosphatidylinositol 4-kinase, yeast-specific
   ATP + 0.01 phosphatidyl-1D-myo-inositol, yeast-specific => H+ + ADP + 0.01 phosphatidyl-1D-myo-4-inositol, yeast specific  (cytosol)
   Genes: PIK1 or STT4

20. phosphatidylinositol-4-phosphate 5-kinase, yeast-specfic
   ATP + 0.01 phosphatidyl-1D-myo-4-inositol, yeast specific => 0.01 1-Phosphatidyl-D-myo-inositol 4,5-bisphosphate, yeast-specific + H+ + ADP  (cytosol)
   Genes: MSS4 or FAB1

21. 1-phosphatidylinositol-4,5-bisphosphate phosphodiesterase, yeast-specific
   H2O + 0.01 1-Phosphatidyl-D-myo-inositol 4,5-bisphosphate, yeast-specific => H+ + 1D-myo-Inositol 1,4,5-trisphosphate + 0.01 1,2-Diacylglycerol, yeast-specific  (cytosol)
   Genes: PLC1

22. phosphatidylserine synthase, yeast-specific
   L-Serine + 0.01 CDPdiacylglycerol, yeast-specific <=> H+ + CMP + 0.01 phosphatidylserine, yeast-specific  (cytosol)
   Genes: CHO1

23. phosphatidate kinase, yeast-specific
   ATP + 0.01 Phosphatidate, yeast-specific => 0.01 diacylglycerol pyrophosphate, yeast-specific + ADP  (cytosol)

24. lipid phosphate phosphatase, yeast-specific
   0.01 diacylglycerol pyrophosphate, yeast-specific + H2O => Phosphate + H+ + 0.01 Phosphatidate, yeast-specific  (cytosol)
   Genes: DPP1 or LPP1

25. glycerol 3-phosphate acyltransferase (glycerone phosphate), yeast-specific
   0.06 Dodecanoyl-CoA (n-C12:0CoA) + 0.02 Decanoyl-CoA (n-C10:0CoA) + 0.1 Tetradecanoyl-CoA (n-C14:0CoA) + 0.09 Octadecynoyl-CoA (n-C18:2CoA) + 0.27 Palmitoyl-CoA (n-C16:0CoA) + Dihydroxyacetone phosphate + 0.17 Hexadecenoyl-CoA (n-C16:1CoA) + 0.05 Stearoyl-CoA (n-C18:0CoA) + 0.24 Octadecenoyl-CoA (n-C18:1CoA) => 0.01 1-Acyl-glycerone 3-phosphate, yeast-specific + CoA  (cytosol)

26. acyldihydroxyacetonephosphate reductase, yeast-specific
   NADPH + H+ + 0.01 1-Acyl-glycerone 3-phosphate, yeast-specific => 0.01 1-Acyl-sn-glycerol 3-phosphate + NADP+  (cytosol)

27. phosphatidylinositol 4-kinase, nuclear, yeast-specifc
   0.01 phosphatidyl-1D-myo-inositol, yeast-specific + ATP => 0.01 phosphatidyl-1D-myo-4-inositol, yeast specific + ADP + H+  (nucleus)
   Genes: PIK1

28. phosphatidylserine decarboxylase, yeast-specific, Golgi
   0.01 phosphatidylserine, yeast-specific + H+ => 0.01 phosphatidylethanolamine, yeast-specific + CO2  (GolgiApparatus)
   Genes: PSD2

29. phosphatidylserine decarboxylase, yeast-specific, vacuolar
   0.01 phosphatidylserine, yeast-specific + H+ => 0.01 phosphatidylethanolamine, yeast-specific + CO2  (vacuole)
   Genes: PSD2

Genes: SLC1, PGS1, CRD1, CPT1, EPT1, LPP1, DPP1, CDS1, OPI3, CHO2, PLC1, MSS4, FAB1, VPS34, TOR1, TOR2, PIK1, STT4, PIS1, PSD2, PSD1, CHO1

Subsystem: Phospholipid Biosynthesis